295405.11 (emmamglass/PATHGENN): Pentose and glucuronate interconversions
Organism: Bacteroides fragilis YCH46
11 reactions and 12 genes.
The model file names no subsystems; reactions are grouped by the subsystem or pathway that their identifiers have in BiGG, VMH, KEGG or MetaCyc, so a group may be only a fragment of its pathway.
Gene identifiers with a prefix, such as bfr:BF0071, appear to be sequence matches in KEGG and can belong to other species.

1. 5-Dehydro-4-deoxy-D-glucuronate ketol-isomerase, EC 5.3.1.17
   5-Dehydro-4-deoxy-D-glucuronate ⇌ 2,5-Diketo-3-deoxy-D-gluconate  (cytosol)
   Genes: bfr:BF0071

2. 2-Dehydro-3-deoxy-D-gluconate:NAD+ 5-oxidoreductase, EC 1.1.1.125, 1.1.1.127
   2-keto-3-deoxygluconate + NAD ⇌ 2,5-Diketo-3-deoxy-D-gluconate + NADH + H+  (cytosol)
   Genes: pmuc:ING2E5A_0403 or ais:BUW96_14860 or mars:A8C75_14495

3. 2,5-dioxopentanoate:NADP+ 5-oxidoreductase, EC 1.2.1.26, 1.2.1.3
   2,5-Dioxopentanoate + H2O + NADP ⇌ NADPH + 2-Oxoglutarate + 2 H+  (cytosol)
   Genes: sld:T261_0279

4. L-ribulose-5-phosphate 4-epimerase, EC 5.1.3.4
   L-ribulose-5-phosphate ⇌ D-Xylulose5-phosphate  (cytosol)
   Genes: myr:MYRA21_3191

5. Xylulokinase, EC 2.7.1.17
   ATP + D-Lyxulose ⇌ ADP + H+ + D-Xylulose5-phosphate  (cytosol)
   Genes: bfr:BF2261

6. Atp:L-Xylulose 1-Phosphotransferase, EC 2.7.1.5
   L-Lyxulose + ATP ⇌ L-Xylulose 1-phosphate + ADP + H+  (cytosol)
   Genes: bfr:BF0256

7. D-xylose aldose-ketose-isomerase, EC 5.3.1.5
   alpha-D-Xylose ⇌ D-Lyxulose  (cytosol)
   Genes: bfr:BF2262

8. L-Arabinose aldose-ketose-isomerase, EC 5.3.1.4
   alpha-L-Arabinose ⇌ L-Ribulose  (cytosol)
   Genes: ibu:IB211_03163c

9. D-mannonate hydro-lyase, EC 4.2.1.8
   D-Mannonate → H2O + 2-keto-3-deoxygluconate  (cytosol)
   Genes: bfr:BF0177

10. D-glucuronate aldose-ketose-isomerase, EC 5.3.1.12
   beta-D-Glucuronic acid ⇌ D-Fructuronate  (cytosol)
   Genes: bfr:BF2293

11. D-Galacturonate aldose-ketose-isomerase, EC 5.3.1.12
   galacturonate ⇌ D-Tagaturonate  (cytosol)
   Genes: bfr:BF2293

Genes: bfr:BF0071, sld:T261_0279, myr:MYRA21_3191, bfr:BF0256, pmuc:ING2E5A_0403, ais:BUW96_14860, mars:A8C75_14495, bfr:BF2262, ibu:IB211_03163c, bfr:BF2261, bfr:BF0177, bfr:BF2293